Biosynthesis of ansamycins in Acinetobacter baumannii (strain TCDC-AB0715)
Subsystem of Path2Models BMID000000142428, a genome-scale metabolic model of Acinetobacter baumannii (strain TCDC-AB0715). It holds 1 reaction and 3 genes.
The model assigns no subsystems; reactions are grouped by the KEGG pathway of their KEGG reaction, so a group may be only a fragment of its pathway. Arrows are two-way because the pipeline did not curate directions.

- sedoheptulose 7-phosphate(2-) + 1-deoxy-1-imino-D-erythrose 4-phosphate ⇌ 3-amino-3-deoxy-D-fructose 6-phosphate + D-ribose 5-phosphate in the intracellular. sedoheptulose-7-phosphate:D-glyceraldehyde-3-phosphate glycolaldehydetransferase (EC 2.2.1.-, 2.2.1.1), encoded by ABTW07_1060 or ABTW07_1061 or ABTW07_1783.